SRR9220399.asm1 (Gibbons-Lab/2021_microbiome_course_data): Redox Metabolism
Organism: an organism or community that the file does not name
5 reactions and 9 genes.
The model file names no subsystems; reactions are grouped by the subsystem or pathway that their identifiers have in BiGG, VMH, KEGG or MetaCyc, so a group may be only a fragment of its pathway.

- Formaldehyde + H2O + NAD+ -> Formate + 2 H+ + NADH in the cytosol. Aldehyde dehydrogenase  formaldehyde  NAD (EC 1.2.1.46), encoded by k141_184_16 or k141_51_28 or k141_69_162.
- 2 H+ [cytosol] + Menaquinol 8 [cytosol] + 0.5 O2 [cytosol] -> H2O [cytosol] + 2 H+ [extracellular space] + Menaquinone 8 [cytosol]. CYTBD2, encoded by k141_42_160 and k141_42_70 and k141_80_30.
- Formyl-CoA(4-) + H2O -> CoA + Formate + H+ in the cytosol. Formyl coa hydrolase (EC 3.1.2.10), encoded by k141_69_45.
- Carboxymycobactin T (R=8 carbon, final carbon is carboxyl group) [cytosol] + Iron (Fe3+) [extracellular space] -> Iron(III) chelated carboxymycobactin T (R=8 carbon, final carbon is carboxyl group) [cytosol]. CMCBTFL, encoded by k141_95_24 and k141_95_25.
- Iron(III) chelated carboxymycobactin T (R=8 carbon, final carbon is carboxyl group) -> Carboxymycobactin T (R=8 carbon, final carbon is carboxyl group) + Iron (Fe3+) + H+ in the cytosol. CMCBTFU, encoded by k141_95_24 and k141_95_25.

Genes: k141_184_16, k141_51_28, k141_69_162, k141_95_24, k141_95_25, k141_42_160, k141_42_70, k141_80_30, k141_69_45